One subsystem of 262_or_mb1_mdr_rdr_dp_mb2_lib_bz_fix (JorgeAEP/JorgeEspejel_MasterThesis), a genome-scale metabolic model of an organism or community that the file does not name: 89 reactions and 6 genes.
The model file names no subsystems; reactions are grouped by the subsystem or pathway that their identifiers have in BiGG, VMH, KEGG or MetaCyc, so a group may be only a fragment of its pathway.

1. 3AMP transport via diffusion (extracellular to periplasm)
   3 AMP [extracellular space] <=> 3 AMP [periplasm]

2. 3CMP transport via diffusion (extracellular to periplasm)
   3 CMP [extracellular space] <=> 3 CMP [periplasm]

3. LalaDgluMdapDala (pentapeptide) transport via diffusion (extracellular to periplasm)
   L-alanine-D-glutamate-meso-2,6-diaminoheptanedioate-D-alanine [extracellular space] <=> L-alanine-D-glutamate-meso-2,6-diaminoheptanedioate-D-alanine [periplasm]

4. 4 hydroxyphenylacetate transport via diffusion extracellular to periplasm
   4 Hydroxyphenylacetic acid C8H8O3 [extracellular space] <=> 4 Hydroxyphenylacetic acid C8H8O3 [periplasm]

5. N-Acetyl-D-glucosamine transport via diffusion (extracellular to periplasm)
   N-Acetyl-D-glucosamine [extracellular space] <=> N-Acetyl-D-glucosamine [periplasm]

6. Acetate transport via diffusion (extracellular to periplasm)
   Acetate [extracellular space] <=> Acetate [periplasm]
   Genes: HEJEAJ_01355

7. Agmatine transport via diffusion (extracellular to periplasm)
   Agmatine [extracellular space] <=> Agmatine [periplasm]

8. Alpha-ketoglutarate transport via diffusion (extracellular to periplasm)
   2-Oxoglutarate [extracellular space] <=> 2-Oxoglutarate [periplasm]

9. L-alanine transport via diffusion (extracellular to periplasm)
   L-Alanine [extracellular space] <=> L-Alanine [periplasm]

10. L-arabinose transport via diffusion (extracellular to periplasm)
   L-Arabinose [extracellular space] <=> L-Arabinose [periplasm]

11. L-aspartate transport via diffusion (extracellular to periplasm)
   L-Aspartate [extracellular space] <=> L-Aspartate [periplasm]

12. Butyrate transport via diffusion (extracellular to periplasm)
   Butyrate (n-C4:0) [extracellular space] <=> Butyrate (n-C4:0) [periplasm]
   Genes: HEJEAJ_01355

13. Calcium (Ca+2) transport via diffusion (extracellular to periplasm), EC 3.6.3.8
   Calcium [extracellular space] <=> Calcium [periplasm]
   Genes: HEJEAJ_01355

14. Cadmium (Cd+2) transport via diffusion (extracellular to periplasm)
   Cadmium [extracellular space] <=> Cadmium [periplasm]
   Genes: HEJEAJ_01355

15. L-Cysteinylglycine transport via diffusion (extracellular to periplasm)
   Cys Gly [extracellular space] <=> Cys Gly [periplasm]

16. Choline transport via diffusion (extracellular to periplasm)
   Choline [extracellular space] <=> Choline [periplasm]

17. Cellobiose transport transport via diffusion extracellular to periplasm
   Cellobiose [extracellular space] <=> Cellobiose [periplasm]

18. Chloride (Cl-1) transport via diffusion (extracellular to periplasm)
   Chloride [extracellular space] <=> Chloride [periplasm]
   Genes: HEJEAJ_01355

19. Chloramphenicol transport via diffusion (extracellular to periplasm)
   Chloramphenicol [extracellular space] <=> Chloramphenicol [periplasm]

20. CO2 transport via diffusion (extracellular to periplasm)
   CO2 [extracellular space] <=> CO2 [periplasm]
   Genes: HEJEAJ_01355 (can also be spontaneous)

21. Cobalt (Co+2) transport via diffusion (extracellular to periplasm)
   Co2+ [extracellular space] <=> Co2+ [periplasm]
   Genes: HEJEAJ_01355

22. Copper (Cu+2) transport via diffusion (extracellular to periplasm)
   Copper [extracellular space] <=> Copper [periplasm]
   Genes: HEJEAJ_01355

23. L-cysteine transport via diffusion (extracellular to periplasm)
   L-Cysteine [extracellular space] <=> L-Cysteine [periplasm]

24. Cytidine transport via diffusion (extracellular to periplasm)
   Cytidine [extracellular space] <=> Cytidine [periplasm]

25. D-arabinose transport via diffusion (extracellular to periplasm)
   D Arabinose [extracellular space] <=> D Arabinose [periplasm]

26. Decanoate transport via diffusion (extracellular to periplasm)
   Decanoate (n-C10:0) [extracellular space] <=> Decanoate (n-C10:0) [periplasm]
   Genes: HEJEAJ_03515

27. Doxorubicin transport via diffusion (extracellular to periplasm)
   Doxorubicin [extracellular space] <=> Doxorubicin [periplasm]

28. Ethanol transport via diffusion (extracellular to periplasm)
   Ethanol [extracellular space] <=> Ethanol [periplasm]
   Genes: HEJEAJ_01355

29. Formaldehyde transport via diffusion (extracellular to periplasm)
   Formaldehyde [extracellular space] <=> Formaldehyde [periplasm]

30. Iron (II) transport via diffusion (extracellular to periplasm)
   Fe2+ [extracellular space] <=> Fe2+ [periplasm]
   Genes: HEJEAJ_01355 or HEJEAJ_02314

31. Iron (III) transport via diffusion (extracellular to periplasm)
   Iron (Fe3+) [extracellular space] <=> Iron (Fe3+) [periplasm]
   Genes: HEJEAJ_01355

32. Formate transport via diffusion (extracellular to periplasm)
   Formate [extracellular space] <=> Formate [periplasm]
   Genes: HEJEAJ_01355

33. D-fructose transport via diffusion (extracellular to periplasm)
   D-Fructose [extracellular space] <=> D-Fructose [periplasm]

34. Fusidic acid transport via diffusion (extracellular to periplasm)
   Fusidic acid [extracellular space] <=> Fusidic acid [periplasm]

35. Glycero-3-phosphocholine transport via diffusion (extracellular to periplasm)
   Sn-Glycero-3-phosphocholine [extracellular space] <=> Sn-Glycero-3-phosphocholine [periplasm]

36. Glycerophoglycerol transport via diffusion (extracellular to periplasm)
   Glycerophosphoglycerol [extracellular space] <=> Glycerophosphoglycerol [periplasm]

37. D-galacturonate transport via diffusion (extracellular to periplasm)
   D-Galacturonate [extracellular space] <=> D-Galacturonate [periplasm]
   Genes: HEJEAJ_01355

38. D-glucuronat transport via diffusion (extracellular to periplasm)
   D-Glucuronate [extracellular space] <=> D-Glucuronate [periplasm]
   Genes: HEJEAJ_01355

39. Glycine betaine transport via diffusion (extracellular to periplasm)
   Glycine betaine [extracellular space] <=> Glycine betaine [periplasm]

40. Glycerol-2-phosphate transport via diffusion (extracellular to periplasm)
   Glycerol 2-phosphate [extracellular space] <=> Glycerol 2-phosphate [periplasm]

41. Glycerol-3-phosphate transport via diffusion (extracellular to periplasm)
   Glycerol 3-phosphate [extracellular space] <=> Glycerol 3-phosphate [periplasm]

42. Glycerol transport via diffusion (extracellular to periplasm)
   Glycerol [extracellular space] <=> Glycerol [periplasm]
   Genes: HEJEAJ_01355

43. Guanosine transport via diffusion (extracellular to periplasm)
   Guanosine [extracellular space] <=> Guanosine [periplasm]

44. Glutathione transport via diffusion (extracellular to periplasm)
   Reduced glutathione [extracellular space] <=> Reduced glutathione [periplasm]

45. Hydrogen peroxide transport via diffusion (external)
   Hydrogen peroxide [extracellular space] <=> Hydrogen peroxide [periplasm]
   Genes: none (spontaneous)

46. H2O transport via diffusion (extracellular to periplasm)
   H2O [extracellular space] <=> H2O [periplasm]
   Genes: HEJEAJ_00113 or HEJEAJ_01355 or HEJEAJ_02241 (can also be spontaneous)

47. Hydrogen transport via diffusion (extracellular to periplasm)
   Hydrogen [extracellular space] <=> Hydrogen [periplasm]
   Genes: HEJEAJ_01355

48. L-homoserine transport via diffusion (extracellular to periplasm)
   L-Homoserine [extracellular space] <=> L-Homoserine [periplasm]

49. Hexanoate transport via diffusion (extracellular to periplasm)
   Hexanoate (n-C6:0) [extracellular space] <=> Hexanoate (n-C6:0) [periplasm]
   Genes: HEJEAJ_03515

50. Hypoxanthine transport via diffusion (extracellular to periplasm)
   Hypoxanthine [extracellular space] <=> Hypoxanthine [periplasm]
   Genes: HEJEAJ_01355

51. Proton transport via diffusion (extracellular to periplasm)
   H+ [extracellular space] <=> H+ [periplasm]
   Genes: HEJEAJ_01355

52. L-isoleucine transport via diffusion (extracellular to periplasm)
   L-Isoleucine [extracellular space] <=> L-Isoleucine [periplasm]
   Genes: HEJEAJ_01355

53. Indole transport via diffusion (extracellular to periplasm)
   Indole [extracellular space] <=> Indole [periplasm]

54. Potassium transport via diffusion (extracellular to periplasm)
   Potassium [extracellular space] <=> Potassium [periplasm]
   Genes: HEJEAJ_01355

55. L-alanyl-L-glutamate transport via diffusion (extracellular to periplasm)
   L-alanine-L-glutamate [extracellular space] <=> L-alanine-L-glutamate [periplasm]

56. L-leucine transport via diffusion (extracellular to periplasm)
   L-Leucine [extracellular space] <=> L-Leucine [periplasm]
   Genes: HEJEAJ_01355

57. L-lysine transport via diffusion (extracellular to periplasm)
   L-Lysine [extracellular space] <=> L-Lysine [periplasm]
   Genes: HEJEAJ_01355

58. Melibiose transport via diffusion (extracellular to periplasm)
   Melibiose [extracellular space] <=> Melibiose [periplasm]

59. Methanol transport via diffusion (extracellular to periplasm)
   Methanol [extracellular space] <=> Methanol [periplasm]
   Genes: HEJEAJ_01355 (can also be spontaneous)

60. L-methionine transport via diffusion (extracellular to periplasm)
   L-Methionine [extracellular space] <=> L-Methionine [periplasm]

61. Magnesium (Mg+2) transport via diffusion (extracellular to periplasm)
   Magnesium [extracellular space] <=> Magnesium [periplasm]
   Genes: HEJEAJ_01355

62. Manganese (Mn+2) transport via diffusion (extracellular to periplasm)
   Manganese [extracellular space] <=> Manganese [periplasm]
   Genes: HEJEAJ_01355

63. Molybdate transport via diffusion (extracellular to periplasm)
   Molybdate [extracellular space] <=> Molybdate [periplasm]
   Genes: HEJEAJ_01355

64. Methanesulfonate transport via diffusion (extracellular to periplasm)
   Methanesulfonate [extracellular space] <=> Methanesulfonate [periplasm]
   Genes: HEJEAJ_01355

65. Sodium transport via diffusion (extracellular to periplasm)
   Sodium [extracellular space] <=> Sodium [periplasm]
   Genes: HEJEAJ_01355

66. Ammonia transport via diffusion (extracellular to periplasm)
   Ammonium [extracellular space] <=> Ammonium [periplasm]
   Genes: HEJEAJ_01355 (can also be spontaneous)

67. Nickel transport via diffusion (extracellular to periplasm)
   Nickel [extracellular space] <=> Nickel [periplasm]
   Genes: HEJEAJ_01355

68. Nitrite transport via diffusion (extracellular to periplasm)
   Nitrite [extracellular space] <=> Nitrite [periplasm]
   Genes: HEJEAJ_01355

69. Nitrate transport via diffusion (extracellular to periplasm)
   Nitrate [extracellular space] <=> Nitrate [periplasm]
   Genes: HEJEAJ_01355

70. Oxygen transport via diffusion (extracellular to periplasm)
   O2 [extracellular space] <=> O2 [periplasm]
   Genes: none (spontaneous)

71. Octanoate transport via diffusion (extracellular to periplasm)
   Octanoate (n-C8:0) [extracellular space] <=> Octanoate (n-C8:0) [periplasm]
   Genes: HEJEAJ_03515

72. Phosphate transport via diffusion (extracellular to periplasm)
   Phosphate [extracellular space] <=> Phosphate [periplasm]
   Genes: HEJEAJ_01355 or HEJEAJ_02236

73. Propionate transport via diffusion
   Propionate (n-C3:0) [extracellular space] <=> Propionate (n-C3:0) [periplasm]
   Genes: HEJEAJ_01355

74. L-proline transport via diffusion (extracellular to periplasm)
   L-Proline [extracellular space] <=> L-Proline [periplasm]

75. Pyruvate transport via diffusion (extracellular to periplasm)
   Pyruvate [extracellular space] <=> Pyruvate [periplasm]
   Genes: HEJEAJ_01355

76. Ribose transport via diffusion (extracellular to periplasm)
   D-Ribose [extracellular space] <=> D-Ribose [periplasm]

77. Selenate transport via diffusion (extracellular to periplasm)
   Selenate [extracellular space] <=> Selenate [periplasm]

78. Shikimate transport via diffusion (extracellular to periplasm)
   Shikimate [extracellular space] <=> Shikimate [periplasm]

79. Sulfite transport via diffusion (extracellular to periplasm)
   Sulfite [extracellular space] <=> Sulfite [periplasm]
   Genes: HEJEAJ_01355

80. Sulfate transport via diffusion (extracellular to periplasm)
   Sulfate [extracellular space] <=> Sulfate [periplasm]
   Genes: HEJEAJ_01355

81. Succinate transport via diffusion (extracellular to periplasm)
   Succinate [extracellular space] <=> Succinate [periplasm]

82. Sucrose transport transport via diffusion (extracellular to periplasm)
   Sucrose [extracellular space] <=> Sucrose [periplasm]

83. Taurine transport via diffusion (extracellular to periplasm)
   Taurine [extracellular space] <=> Taurine [periplasm]
   Genes: HEJEAJ_01355

84. L-threonine transport via diffusion (extracellular to periplasm)
   L-Threonine [extracellular space] <=> L-Threonine [periplasm]

85. Thiosulfate transport via diffusion (extracellular to periplasm)
   Thiosulfate [extracellular space] <=> Thiosulfate [periplasm]
   Genes: HEJEAJ_01355

86. Tetracycline transport via diffusion (extracellular to periplasm)
   Tetracycline [extracellular space] <=> Tetracycline [periplasm]

87. Urea transport via diffusion (extracellular to periplasm)
   Urea [extracellular space] <=> Urea [periplasm]

88. L-valine transport via diffusion (extracellular to periplasm)
   L-Valine [extracellular space] <=> L-Valine [periplasm]
   Genes: HEJEAJ_01355

89. Zinc (Zn+2) transport via diffusion (extracellular to periplasm)
   Zinc [extracellular space] <=> Zinc [periplasm]
   Genes: HEJEAJ_01355

Genes: HEJEAJ_01355, HEJEAJ_03515, HEJEAJ_02314, HEJEAJ_00113, HEJEAJ_02241, HEJEAJ_02236

Subsystem: Transport, Outer Membrane Porin